1-Acyl-sn-glycero-3-phosphoethanolamine (N-C12:0) metabolism (SMP0699019)

Organism: Yersinia frederiksenii
Category: Metabolite Pathway / Metabolic
Propagated by homology from SMP0652505

Summary:
The metabolism of 1-Acyl-sn-glycero-3-phosphoethanolamine compounds represents a tightly coordinated sequence of biosynthetic and degradative processes that connect lipid metabolism with central carbon pathways such as glycolysis. The pathway typically begins with the formation of glycerol 3-phosphate, generated through the NADPH-dependent reduction of dihydroxyacetone phosphate (DHAP) by glycerol-3-phosphate dehydrogenase, linking the lipid pathway to glycolytic intermediates. This glycerol 3-phosphate then serves as a foundational scaffold for phospholipid biosynthesis. In the first acylation step, glycerol-3-phosphate acyltransferase transfers an acyl group from a corresponding acyl-CoA (such as lauroyl-, myristoyl-, or palmitoyl-CoA) to the sn-1 position, producing a lysophosphatidic acid (LysoPA) species. A second acyl chain, typically unsaturated, is added at the sn-2 position by 1-acylglycerol-3-phosphate O-acyltransferase, forming a fully acylated phosphatidic acid (PA). This PA is then activated by CDP-diglyceride synthetase using cytidine triphosphate (CTP) to yield CDP-diacylglycerol (CDP-DG), a key intermediate in the biosynthesis of phospholipids. Through the action of phosphatidylserine synthase, L-serine is incorporated to form phosphatidylserine (PS), which is subsequently decarboxylated by phosphatidylserine decarboxylase to produce phosphatidylethanolamine (PE). This PE can then undergo N-acylation of its ethanolamine headgroup, catalyzed by phospholipase A1, which transfers an additional acyl group (often saturated) from an acyl-CoA to form 1-Acyl-sn-glycero-3-phosphoethanolamine (N-acyl-PE). At this point, the N-acyl-PE molecule may function as a membrane-associated signaling or structural lipid. However, it can also be routed back into central metabolism. Glycerophosphoryl diester phosphodiesterase hydrolyzes the compound to yield 1-acyl-sn-glycerol 3-phosphate, ethanolamine, and a proton. The liberated ethanolamine is further catabolized by ethanolamine ammonia-lyase, which converts it into acetaldehyde and ammonia. Acetaldehyde is then oxidized by acetaldehyde dehydrogenase in the presence of NAD⁺ and Coenzyme A to form acetyl-CoA, a core metabolic intermediate that feeds directly into the TCA cycle or glycolysis via the acetyl-CoA.